# Metabolic pathways - Bacillus safensis (part 2 of 7)
KEGG pathway bsaf01100
Organism: Bacillus safensis (Prokaryotes > Bacteria > Bacilli > Bacillus)
Projected from a reference pathway through KEGG orthologs, so not all of it need apply to this organism.

Histidine biosynthesis, PRPP => histidine (module M00026, complete in this genome)
2) 1-(5-Phospho-D-ribosyl)-ATP <=> Phosphoribosyl-AMP. 1-(5-Phospho-D-ribosyl)-ATP + H2O <=> Phosphoribosyl-AMP + Diphosphate (R04035, EC 3.6.1.31). Catalysed by phosphoribosyl-AMP cyclohydrolase / phosphoribosyl-ATP pyrophosphohydrolase: BSL056_17355.
3) Phosphoribosyl-AMP <=> 5-(5-Phospho-D-ribosylaminoformimino)-1-(5-phosphoribosyl)-imidazole-4-carboxamide. Phosphoribosyl-AMP + H2O <=> 5-(5-Phospho-D-ribosylaminoformimino)-1-(5-phosphoribosyl)-imidazole-4-carboxamide (R04037, EC 3.5.4.19). Catalysed by phosphoribosyl-AMP cyclohydrolase / phosphoribosyl-ATP pyrophosphohydrolase: BSL056_17355.
4) 5-(5-Phospho-D-ribosylaminoformimino)-1-(5-phosphoribosyl)-imidazole-4-carboxamide <=> N-(5'-Phospho-D-1'-ribulosylformimino)-5-amino-1-(5''-phospho-D-ribosyl)-4-imidazolecarboxamide (R04640, EC 5.3.1.16). Catalysed by phosphoribosylformimino-5-aminoimidazole carboxamide ribotide isomerase: BSL056_17365.
5) N-(5'-Phospho-D-1'-ribulosylformimino)-5-amino-1-(5''-phospho-D-ribosyl)-4-imidazolecarboxamide <=> D-erythro-1-(Imidazol-4-yl)glycerol 3-phosphate. N-(5'-Phospho-D-1'-ribulosylformimino)-5-amino-1-(5''-phospho-D-ribosyl)-4-imidazolecarboxamide + L-Glutamine <=> D-erythro-1-(Imidazol-4-yl)glycerol 3-phosphate + 1-(5'-Phosphoribosyl)-5-amino-4-imidazolecarboxamide + L-Glutamate (R04558, EC 4.3.2.10). Catalysed by imidazole glycerol-phosphate synthase subunit HisF: BSL056_17360; imidazole glycerol-phosphate synthase subunit HisH: BSL056_17370.
6) D-erythro-1-(Imidazol-4-yl)glycerol 3-phosphate <=> 3-(Imidazol-4-yl)-2-oxopropyl phosphate. D-erythro-1-(Imidazol-4-yl)glycerol 3-phosphate <=> 3-(Imidazol-4-yl)-2-oxopropyl phosphate + H2O (R03457, EC 4.2.1.19). Catalysed by imidazoleglycerol-phosphate dehydratase: BSL056_17375.
7) 3-(Imidazol-4-yl)-2-oxopropyl phosphate <=> L-Histidinol phosphate. L-Histidinol phosphate + 2-Oxoglutarate <=> 3-(Imidazol-4-yl)-2-oxopropyl phosphate + L-Glutamate (R03243, EC 2.6.1.9). Catalysed by histidinol-phosphate aminotransferase: BSL056_11150.
8) L-Histidinol phosphate <=> L-Histidinol. L-Histidinol phosphate + H2O <=> L-Histidinol + Orthophosphate (R03013, EC 3.1.3.15). Catalysed by histidinol-phosphatase (PHP family): BSL056_14735.
9) L-Histidinol <=> L-Histidinal. L-Histidinol + NAD+ <=> L-Histidinal + NADH + H+ (R03012, EC 1.1.1.23). Catalysed by histidinol dehydrogenase: BSL056_17380.
10) L-Histidinal <=> L-Histidine. L-Histidinal + H2O + NAD+ <=> L-Histidine + NADH + H+ (R01163, EC 1.1.1.23). Catalysed by histidinol dehydrogenase: BSL056_17380.

Lysine biosynthesis, acetyl-DAP pathway, aspartate => lysine (module M00525, complete in this genome)
1) L-Aspartate <=> 4-Phospho-L-aspartate. ATP + L-Aspartate <=> ADP + 4-Phospho-L-aspartate (R00480, EC 2.7.2.4). Catalysed by aspartate kinase: BSL056_02090, BSL056_08200, BSL056_14240.
2) 4-Phospho-L-aspartate <=> L-Aspartate 4-semialdehyde. L-Aspartate 4-semialdehyde + Orthophosphate + NADP+ <=> 4-Phospho-L-aspartate + NADPH + H+ (R02291, EC 1.2.1.11). Catalysed by aspartate-semialdehyde dehydrogenase: BSL056_08195.
3) L-Aspartate 4-semialdehyde <=> (2S,4S)-4-Hydroxy-2,3,4,5-tetrahydrodipicolinate. L-Aspartate 4-semialdehyde + Pyruvate <=> (2S,4S)-4-Hydroxy-2,3,4,5-tetrahydrodipicolinate + H2O (R10147, EC 4.3.3.7). Catalysed by 4-hydroxy-tetrahydrodipicolinate synthase: BSL056_08205, BSL056_16685.
4) (2S,4S)-4-Hydroxy-2,3,4,5-tetrahydrodipicolinate <=> 2,3,4,5-Tetrahydrodipicolinate. 2,3,4,5-Tetrahydrodipicolinate + NAD+ + H2O <=> (2S,4S)-4-Hydroxy-2,3,4,5-tetrahydrodipicolinate + NADH + H+ (R04198, EC 1.17.1.8). Catalysed by 4-hydroxy-tetrahydrodipicolinate reductase: BSL056_11085. Alternatively: 2,3,4,5-Tetrahydrodipicolinate + NADP+ + H2O <=> (2S,4S)-4-Hydroxy-2,3,4,5-tetrahydrodipicolinate + NADPH + H+ (R04199, EC 1.17.1.8). Catalysed by 4-hydroxy-tetrahydrodipicolinate reductase: BSL056_11085.
5) 2,3,4,5-Tetrahydrodipicolinate <=> N-Acetyl-L-2-amino-6-oxopimelate. 2,3,4,5-Tetrahydrodipicolinate + Acetyl-CoA + H2O <=> N-Acetyl-L-2-amino-6-oxopimelate + CoA (R04364, EC 2.3.1.89). Catalysed by tetrahydrodipicolinate N-acetyltransferase: BSL056_06845.
6) N-Acetyl-L-2-amino-6-oxopimelate <=> N6-Acetyl-LL-2,6-diaminoheptanedioate. N6-Acetyl-LL-2,6-diaminoheptanedioate + 2-Oxoglutarate <=> N-Acetyl-L-2-amino-6-oxopimelate + L-Glutamate (R04467, EC 2.6.1.-). Catalysed by aminotransferase: BSL056_06720.
7) N6-Acetyl-LL-2,6-diaminoheptanedioate <=> LL-2,6-Diaminoheptanedioate. N6-Acetyl-LL-2,6-diaminoheptanedioate + H2O <=> Acetate + LL-2,6-Diaminoheptanedioate (R02733, EC 3.5.1.47). Catalysed by N-acetyldiaminopimelate deacetylase: BSL056_06850.
8) LL-2,6-Diaminoheptanedioate <=> meso-2,6-Diaminoheptanedioate (R02735, EC 5.1.1.7). Catalysed by diaminopimelate epimerase: BSL056_16205.
9) meso-2,6-Diaminoheptanedioate <=> L-Lysine. meso-2,6-Diaminoheptanedioate <=> L-Lysine + CO2 (R00451, EC 4.1.1.20). Catalysed by diaminopimelate decarboxylase: BSL056_11535.

Methionine biosynthesis, aspartate => homoserine => methionine (module M00017, complete in this genome)
1) L-Aspartate <=> 4-Phospho-L-aspartate. Reaction R00480 (BSL056_02090, BSL056_08200, BSL056_14240), as in step 1 of module M00525.
2) 4-Phospho-L-aspartate <=> L-Aspartate 4-semialdehyde. Reaction R02291 (BSL056_08195), as in step 2 of module M00525.
3) L-Aspartate 4-semialdehyde <=> L-Homoserine. L-Homoserine + NAD+ <=> L-Aspartate 4-semialdehyde + NADH + H+ (R01773, EC 1.1.1.3). Catalysed by homoserine dehydrogenase: BSL056_16250. Alternatively: L-Homoserine + NADP+ <=> L-Aspartate 4-semialdehyde + NADPH + H+ (R01775, EC 1.1.1.3). Catalysed by homoserine dehydrogenase: BSL056_16250.
4) L-Homoserine <=> O-Succinyl-L-homoserine. Succinyl-CoA + L-Homoserine <=> CoA + O-Succinyl-L-homoserine (R01777, EC 2.3.1.46). Catalysed by homoserine O-succinyltransferase/O-acetyltransferase: BSL056_10815.
5) O-Succinyl-L-homoserine <=> L-Cystathionine. O-Succinyl-L-homoserine + L-Cysteine <=> L-Cystathionine + Succinate (R03260, EC 2.5.1.48). Catalysed by cystathionine gamma-synthase: BSL056_05865.
6) From the product of step 3: L-Homoserine <=> O-Phospho-L-homoserine. ATP + L-Homoserine <=> ADP + O-Phospho-L-homoserine (R01771, EC 2.7.1.39). Catalysed by homoserine kinase: BSL056_16240.
7) O-Phospho-L-homoserine <=> L-Cystathionine. Reaction R13363. No gene is listed for this step.
8) L-Cystathionine <=> L-Homocysteine. L-Cystathionine + H2O <=> L-Homocysteine + Ammonia + Pyruvate (R01286, EC 4.4.1.13). Catalysed by cysteine-S-conjugate beta-lyase: BSL056_05870; cysteine-S-conjugate beta-lyase: BSL056_15885.
9) L-Homocysteine <=> L-Methionine. 5-Methyltetrahydrofolate + L-Homocysteine <=> Tetrahydrofolate + L-Methionine (R00946, EC 2.1.1.13). Catalysed by 5-methyltetrahydrofolate--homocysteine methyltransferase: BSL056_05430; methionine synthase / methylenetetrahydrofolate reductase (NADH): BSL056_05435. Alternatively: 5-Methyltetrahydropteroyltri-L-glutamate + L-Homocysteine <=> Tetrahydropteroyltri-L-glutamate + L-Methionine (R04405, EC 2.1.1.14). Catalysed by 5-methyltetrahydropteroyltriglutamate--homocysteine methyltransferase: BSL056_06400.

Gluconeogenesis, oxaloacetate => fructose-6P (module M00003, complete in this genome)
1) Oxaloacetate <=> Phosphoenolpyruvate. ATP + Oxaloacetate <=> ADP + Phosphoenolpyruvate + CO2 (R00341, EC 4.1.1.49). Catalysed by phosphoenolpyruvate carboxykinase (ATP): BSL056_15145.
2) Phosphoenolpyruvate <=> 2-Phospho-D-glycerate. Reaction R00658 (BSL056_17040), as in step 9 of module M00001.
3) 2-Phospho-D-glycerate <=> 3-Phospho-D-glycerate. Reaction R01518 (BSL056_04405, BSL056_17045), as in step 8 of module M00001.
4) 3-Phospho-D-glycerate <=> 3-Phospho-D-glyceroyl phosphate. Reaction R01512 (BSL056_17055), as in step 7 of module M00001.
5) 3-Phospho-D-glyceroyl phosphate <=> D-Glyceraldehyde 3-phosphate. Reaction R01061 (BSL056_17060, BSL056_14445), as in step 6 of module M00001. Alternatively: Reaction R01063 (BSL056_14445), as in step 6 of module M00001.
6) D-Glyceraldehyde 3-phosphate <=> Glycerone phosphate. Reaction R01015 (BSL056_17050), as in step 5 of module M00001.
7) Glycerone phosphate + D-Glyceraldehyde 3-phosphate <=> D-Fructose 1,6-bisphosphate. Reaction R01068 (BSL056_18435), as in step 4 of module M00001.
8) D-Fructose 1,6-bisphosphate <=> D-Fructose 6-phosphate. D-Fructose 1,6-bisphosphate + H2O <=> D-Fructose 6-phosphate + Orthophosphate (R00762, EC 3.1.3.11). Catalysed by fructose-1,6-bisphosphatase II: BSL056_18420.

Menaquinone biosynthesis, chorismate (+ polyprenyl-PP) => menaquinol (module M00116, complete in this genome)
1) Chorismate <=> Isochorismate (R01717, EC 5.4.4.2). Catalysed by isochorismate synthase: BSL056_20100; menaquinone-specific isochorismate synthase: BSL056_15310.
2) Isochorismate <=> 2-Succinyl-5-enolpyruvyl-6-hydroxy-3-cyclohexene-1-carboxylate. Isochorismate + 2-Oxoglutarate <=> 2-Succinyl-5-enolpyruvyl-6-hydroxy-3-cyclohexene-1-carboxylate + CO2 (R08165, EC 2.2.1.9). Catalysed by 2-succinyl-5-enolpyruvyl-6-hydroxy-3-cyclohexene-1-carboxylate synthase: BSL056_15305.
3) 2-Succinyl-5-enolpyruvyl-6-hydroxy-3-cyclohexene-1-carboxylate <=> (1R,6R)-6-Hydroxy-2-succinylcyclohexa-2,4-diene-1-carboxylate. 2-Succinyl-5-enolpyruvyl-6-hydroxy-3-cyclohexene-1-carboxylate <=> (1R,6R)-6-Hydroxy-2-succinylcyclohexa-2,4-diene-1-carboxylate + Pyruvate (R08166, EC 4.2.99.20). Catalysed by 2-succinyl-6-hydroxy-2,4-cyclohexadiene-1-carboxylate synthase: BSL056_15300.
4) (1R,6R)-6-Hydroxy-2-succinylcyclohexa-2,4-diene-1-carboxylate <=> 2-Succinylbenzoate. 2-Succinylbenzoate + H2O <=> (1R,6R)-6-Hydroxy-2-succinylcyclohexa-2,4-diene-1-carboxylate (R04031, EC 4.2.1.113). Catalysed by o-succinylbenzoate synthase: BSL056_15285.
5) 2-Succinylbenzoate <=> 2-Succinylbenzoyl-CoA. ATP + 2-Succinylbenzoate + CoA <=> AMP + Diphosphate + 2-Succinylbenzoyl-CoA (R04030, EC 6.2.1.26). Catalysed by o-succinylbenzoate---CoA ligase: BSL056_15290.
6) 2-Succinylbenzoyl-CoA <=> 1,4-Dihydroxy-2-naphthoyl-CoA. 2-Succinylbenzoyl-CoA <=> 1,4-Dihydroxy-2-naphthoyl-CoA + H2O (R07263, EC 4.1.3.36). Catalysed by naphthoate synthase: BSL056_15295.
7) 1,4-Dihydroxy-2-naphthoyl-CoA <=> 1,4-Dihydroxy-2-naphthoate. 1,4-Dihydroxy-2-naphthoyl-CoA + H2O <=> 1,4-Dihydroxy-2-naphthoate + CoA (R07262, EC 3.1.2.28). Catalysed by 1,4-dihydroxy-2-naphthoyl-CoA hydrolase: BSL056_16005.
8) 1,4-Dihydroxy-2-naphthoate + all-trans-Polyprenyl diphosphate <=> Demethylmenaquinol. all-trans-Polyprenyl diphosphate + 1,4-Dihydroxy-2-naphthoate <=> Demethylmenaquinol + Diphosphate + CO2 (R10757, EC 2.5.1.74). Catalysed by 1,4-dihydroxy-2-naphthoate polyprenyltransferase: BSL056_15315.
9) Demethylmenaquinol <=> Menaquinol. Demethylmenaquinol + S-Adenosyl-L-methionine <=> Menaquinol + S-Adenosyl-L-homocysteine (R09736, EC 2.1.1.163). Catalysed by demethylmenaquinone methyltransferase / 2-methoxy-6-polyprenyl-1,4-benzoquinol methylase: BSL056_11215.

C5 isoprenoid biosynthesis, non-mevalonate pathway (module M00096, complete in this genome)
1) D-Glyceraldehyde 3-phosphate + Pyruvate <=> 1-Deoxy-D-xylulose 5-phosphate. Pyruvate + D-Glyceraldehyde 3-phosphate <=> 1-Deoxy-D-xylulose 5-phosphate + CO2 (R05636, EC 2.2.1.7). Catalysed by 1-deoxy-D-xylulose-5-phosphate synthase: BSL056_11985.
2) 1-Deoxy-D-xylulose 5-phosphate <=> 2-C-Methyl-D-erythritol 4-phosphate. 2-C-Methyl-D-erythritol 4-phosphate + NADP+ <=> 1-Deoxy-D-xylulose 5-phosphate + NADPH + H+ (R05688, EC 1.1.1.267). Catalysed by 1-deoxy-D-xylulose-5-phosphate reductoisomerase: BSL056_08065.
3) 2-C-Methyl-D-erythritol 4-phosphate <=> 4-(Cytidine 5'-diphospho)-2-C-methyl-D-erythritol. 2-C-Methyl-D-erythritol 4-phosphate + CTP <=> 4-(Cytidine 5'-diphospho)-2-C-methyl-D-erythritol + Diphosphate (R05633, EC 2.7.7.60). Catalysed by 2-C-methyl-D-erythritol 4-phosphate cytidylyltransferase: BSL056_00610.
4) 4-(Cytidine 5'-diphospho)-2-C-methyl-D-erythritol <=> 2-Phospho-4-(cytidine 5'-diphospho)-2-C-methyl-D-erythritol. 4-(Cytidine 5'-diphospho)-2-C-methyl-D-erythritol + ATP <=> 2-Phospho-4-(cytidine 5'-diphospho)-2-C-methyl-D-erythritol + ADP (R05634, EC 2.7.1.148). Catalysed by 4-diphosphocytidyl-2-C-methyl-D-erythritol kinase: BSL056_00305.
5) 2-Phospho-4-(cytidine 5'-diphospho)-2-C-methyl-D-erythritol <=> 2-C-Methyl-D-erythritol 2,4-cyclodiphosphate. 2-Phospho-4-(cytidine 5'-diphospho)-2-C-methyl-D-erythritol <=> 2-C-Methyl-D-erythritol 2,4-cyclodiphosphate + CMP (R05637, EC 4.6.1.12). Catalysed by 2-C-methyl-D-erythritol 2,4-cyclodiphosphate synthase: BSL056_00615.
6) 2-C-Methyl-D-erythritol 2,4-cyclodiphosphate <=> 1-Hydroxy-2-methyl-2-butenyl 4-diphosphate. 2-C-Methyl-D-erythritol 2,4-cyclodiphosphate + 2 Reduced ferredoxin <=> 1-Hydroxy-2-methyl-2-butenyl 4-diphosphate + H2O + 2 Oxidized ferredoxin (R08689, EC 1.17.7.1). Catalysed by (E)-4-hydroxy-3-methylbut-2-enyl-diphosphate synthase: BSL056_12375. Alternatively: 1-Hydroxy-2-methyl-2-butenyl 4-diphosphate + H2O + Oxidized flavodoxin <=> 2-C-Methyl-D-erythritol 2,4-cyclodiphosphate + Reduced flavodoxin (R10859, EC 1.17.7.3). Catalysed by (E)-4-hydroxy-3-methylbut-2-enyl-diphosphate synthase: BSL056_12375.
7) 1-Hydroxy-2-methyl-2-butenyl 4-diphosphate <=> Isopentenyl diphosphate. 1-Hydroxy-2-methyl-2-butenyl 4-diphosphate + 2 Reduced ferredoxin + 2 H+ <=> Isopentenyl diphosphate + 2 Oxidized ferredoxin + H2O (R05884, EC 1.17.7.4). Catalysed by 4-hydroxy-3-methylbut-2-en-1-yl diphosphate reductase: BSL056_12435.
8) Isopentenyl diphosphate <=> Dimethylallyl diphosphate (R01123, EC 5.3.3.2). Catalysed by isopentenyl-diphosphate Delta-isomerase: BSL056_11295.

Heme biosynthesis, bacteria, glutamyl-tRNA => coproporphyrin III => heme (module M00926, complete in this genome)
1) L-Glutamyl-tRNA(Glu) <=> (S)-4-Amino-5-oxopentanoate. L-Glutamyl-tRNA(Glu) + NADPH + H+ <=> (S)-4-Amino-5-oxopentanoate + tRNA(Glu) + NADP+ (R04109, EC 1.2.1.70). Catalysed by glutamyl-tRNA reductase: BSL056_13725.
2) (S)-4-Amino-5-oxopentanoate <=> 5-Aminolevulinate. 5-Aminolevulinate <=> (S)-4-Amino-5-oxopentanoate (R02272, EC 5.4.3.8). Catalysed by glutamate-1-semialdehyde 2,1-aminomutase: BSL056_04270, BSL056_13700.
3) 5-Aminolevulinate <=> Porphobilinogen. 2 5-Aminolevulinate <=> Porphobilinogen + 2 H2O (R00036, EC 4.2.1.24). Catalysed by porphobilinogen synthase: BSL056_13705.
4) Porphobilinogen <=> Hydroxymethylbilane. 4 Porphobilinogen + H2O <=> Hydroxymethylbilane + 4 Ammonia (R00084, EC 2.5.1.61). Catalysed by hydroxymethylbilane synthase: BSL056_13715.
5) Hydroxymethylbilane <=> Uroporphyrinogen III. Hydroxymethylbilane <=> Uroporphyrinogen III + H2O (R03165, EC 4.2.1.75). Catalysed by uroporphyrinogen-III synthase: BSL056_10165, BSL056_13710.
6) Uroporphyrinogen III <=> Coproporphyrinogen III. Uroporphyrinogen III <=> Coproporphyrinogen III + 4 CO2 (R03197, EC 4.1.1.37). Catalysed by uroporphyrinogen decarboxylase: BSL056_05085.
7) Coproporphyrinogen III <=> Coproporphyrin III. Coproporphyrinogen III + 3 Oxygen <=> Coproporphyrin III + 3 Hydrogen peroxide (R04178, EC 1.3.3.15). Catalysed by protoporphyrinogen/coproporphyrinogen III oxidase: BSL056_05095.
8) Coproporphyrin III <=> Fe-coproporphyrin III. Fe-coproporphyrin III + 2 H+ <=> Coproporphyrin III + Fe2+ (R11329, EC 4.99.1.9). Catalysed by protoporphyrin/coproporphyrin ferrochelatase: BSL056_05090.
9) Fe-coproporphyrin III <=> Heme. Fe-coproporphyrin III + 2 Hydrogen peroxide <=> Heme + 2 CO2 + 4 H2O (R11522, EC 1.3.98.5). Catalysed by hydrogen peroxide-dependent heme synthase: BSL056_18685.

Thiamine biosynthesis, prokaryotes, AIR (+ DXP/glycine) => TMP/TPP (module M00895, complete in this genome)
1) Sulfur-carrier protein <=> Adenylyl-[sulfur-carrier protein]. Sulfur-carrier protein + ATP <=> Adenylyl-[sulfur-carrier protein] + Diphosphate (R07459, EC 2.7.7.73). Catalysed by sulfur carrier protein ThiS adenylyltransferase: BSL056_05775.
2) Adenylyl-[sulfur-carrier protein] <=> Thiocarboxy-[sulfur-carrier protein]. [Enzyme]-S-sulfanylcysteine + Adenylyl-[sulfur-carrier protein] + Reduced acceptor <=> AMP + Thiocarboxy-[sulfur-carrier protein] + [Enzyme]-cysteine + Acceptor (R07461, EC 2.8.1.4). Catalysed by tRNA uracil 4-sulfurtransferase: BSL056_14710.
3) New starting compound: Glycine <=> Iminoglycine. Glycine + Oxygen <=> Iminoglycine + Hydrogen peroxide (R07463, EC 1.4.3.19). Catalysed by glycine oxidase: BSL056_05760.
4) 1-Deoxy-D-xylulose 5-phosphate + Iminoglycine + Thiocarboxy-[sulfur-carrier protein] <=> 2-[(2R,5Z)-2-Carboxy-4-methylthiazol-5(2H)-ylidene]ethyl phosphate. 1-Deoxy-D-xylulose 5-phosphate + Iminoglycine + Thiocarboxy-[sulfur-carrier protein] <=> 2-[(2R,5Z)-2-Carboxy-4-methylthiazol-5(2H)-ylidene]ethyl phosphate + Sulfur-carrier protein + 2 H2O (R10247, EC 2.8.1.10). Catalysed by thiazole synthase: BSL056_05770.
5) 2-[(2R,5Z)-2-Carboxy-4-methylthiazol-5(2H)-ylidene]ethyl phosphate <=> 2-(2-Carboxy-4-methylthiazol-5-yl)ethyl phosphate (R09977, EC 5.3.99.10). Catalysed by thiazole tautomerase (transcriptional regulator TenI): BSL056_05755.
6) New starting compound: Aminoimidazole ribotide <=> 4-Amino-2-methyl-5-(phosphooxymethyl)pyrimidine. Aminoimidazole ribotide + S-Adenosyl-L-methionine <=> 4-Amino-2-methyl-5-(phosphooxymethyl)pyrimidine + 5'-Deoxyadenosine + L-Methionine + Formate + CO (R03472, EC 4.1.99.17). Catalysed by phosphomethylpyrimidine synthase: BSL056_13270.
7) 4-Amino-2-methyl-5-(phosphooxymethyl)pyrimidine <=> 4-Amino-5-hydroxymethyl-2-methylpyrimidine diphosphate. ATP + 4-Amino-2-methyl-5-(phosphooxymethyl)pyrimidine <=> ADP + 4-Amino-5-hydroxymethyl-2-methylpyrimidine diphosphate (R04509, EC 2.7.4.7). Catalysed by hydroxymethylpyrimidine/phosphomethylpyrimidine kinase: BSL056_05780.
8) 4-Amino-5-hydroxymethyl-2-methylpyrimidine diphosphate + 2-(2-Carboxy-4-methylthiazol-5-yl)ethyl phosphate <=> Thiamin monophosphate. 4-Amino-5-hydroxymethyl-2-methylpyrimidine diphosphate + 2-(2-Carboxy-4-methylthiazol-5-yl)ethyl phosphate <=> Thiamin monophosphate + Diphosphate + CO2 (R10712, EC 2.5.1.3). Catalysed by thiamine-phosphate pyrophosphorylase: BSL056_19010.
9) Thiamin monophosphate <=> Thiamin diphosphate. ATP + Thiamin monophosphate <=> ADP + Thiamin diphosphate (R00617, EC 2.7.4.16). Catalysed by thiamine-monophosphate kinase: BSL056_02885.

Deoxyribonucleotide biosynthesis, ADP/GDP/CDP/UDP => dATP/dGTP/dCTP/dUTP (module M00053, complete in this genome)
1) ADP <=> dADP. dADP + Thioredoxin disulfide + H2O <=> Thioredoxin + ADP (R02017, EC 1.17.4.1). Catalysed by ribonucleoside-diphosphate reductase alpha chain: BSL056_08465, BSL056_09145, BSL056_09155; ribonucleoside-diphosphate reductase beta chain: BSL056_08470, BSL056_09165.
2) dADP <=> dATP. ATP + dADP <=> ADP + dATP (R01137, EC 2.7.4.6). Catalysed by nucleoside-diphosphate kinase: BSL056_11205.
3) New starting compound: GDP <=> dGDP. dGDP + Thioredoxin disulfide + H2O <=> GDP + Thioredoxin (R02019, EC 1.17.4.1). Catalysed by ribonucleoside-diphosphate reductase alpha chain: BSL056_08465, BSL056_09145, BSL056_09155; ribonucleoside-diphosphate reductase beta chain: BSL056_08470, BSL056_09165.
4) dGDP <=> dGTP. ATP + dGDP <=> ADP + dGTP (R01857, EC 2.7.4.6). Catalysed by nucleoside-diphosphate kinase: BSL056_11205.
5) New starting compound: CDP <=> dCDP. dCDP + Thioredoxin disulfide + H2O <=> Thioredoxin + CDP (R02024, EC 1.17.4.1). Catalysed by ribonucleoside-diphosphate reductase alpha chain: BSL056_08465, BSL056_09145, BSL056_09155; ribonucleoside-diphosphate reductase beta chain: BSL056_08470, BSL056_09165.
6) dCDP <=> dCTP. ATP + dCDP <=> ADP + dCTP (R02326, EC 2.7.4.6). Catalysed by nucleoside-diphosphate kinase: BSL056_11205.
7) New starting compound: UDP <=> dUDP. dUDP + Thioredoxin disulfide + H2O <=> Thioredoxin + UDP (R02018, EC 1.17.4.1). Catalysed by ribonucleoside-diphosphate reductase alpha chain: BSL056_08465, BSL056_09145, BSL056_09155; ribonucleoside-diphosphate reductase beta chain: BSL056_08470, BSL056_09165.
8) dUDP <=> dUTP. ATP + dUDP <=> ADP + dUTP (R02331, EC 2.7.4.6). Catalysed by nucleoside-diphosphate kinase: BSL056_11205.

Siroheme biosynthesis, glutamyl-tRNA => siroheme (module M00846, complete in this genome)
1) L-Glutamyl-tRNA(Glu) <=> (S)-4-Amino-5-oxopentanoate. Reaction R04109 (BSL056_13725), as in step 1 of module M00926.
2) (S)-4-Amino-5-oxopentanoate <=> 5-Aminolevulinate. Reaction R02272 (BSL056_04270, BSL056_13700), as in step 2 of module M00926.
3) 5-Aminolevulinate <=> Porphobilinogen. Reaction R00036 (BSL056_13705), as in step 3 of module M00926.
4) Porphobilinogen <=> Hydroxymethylbilane. Reaction R00084 (BSL056_13715), as in step 4 of module M00926.
5) Hydroxymethylbilane <=> Uroporphyrinogen III. Reaction R03165 (BSL056_10165, BSL056_13710), as in step 5 of module M00926.
6) Uroporphyrinogen III <=> Precorrin 2. 2 S-Adenosyl-L-methionine + Uroporphyrinogen III <=> 2 S-Adenosyl-L-homocysteine + Precorrin 2 (R03194, EC 2.1.1.107). Catalysed by uroporphyrin-III C-methyltransferase: BSL056_07595.
7) Precorrin 2 <=> Sirohydrochlorin. Precorrin 2 + NAD+ <=> Sirohydrochlorin + NADH + H+ (R03947, EC 1.3.1.76). Catalysed by precorrin-2 dehydrogenase: BSL056_07605.
8) Sirohydrochlorin <=> Siroheme. Siroheme + 2 H+ <=> Fe2+ + Sirohydrochlorin (R02864, EC 4.99.1.4). Catalysed by sirohydrochlorin ferrochelatase: BSL056_07600.

PreQ1 biosynthesis, GTP => 7-Aminomethyl-7-deazaguanine (module M00988, complete in this genome)
1) GTP <=> Formamidopyrimidine nucleoside triphosphate. Reaction R00428 (BSL056_11230, BSL056_03605), as in step 1 of module M00126.
2) Formamidopyrimidine nucleoside triphosphate <=> 2,5-Diaminopyrimidine nucleoside triphosphate. Reaction R05046 (BSL056_11230, BSL056_03605), as in step 2 of module M00126.
3) 2,5-Diaminopyrimidine nucleoside triphosphate <=> 2,5-Diamino-6-(5'-triphosphoryl-3',4'-trihydroxy-2'-oxopentyl)-amino-4-oxopyrimidine. Reaction R05048 (BSL056_11230, BSL056_03605), as in step 3 of module M00126.
4) 2,5-Diamino-6-(5'-triphosphoryl-3',4'-trihydroxy-2'-oxopentyl)-amino-4-oxopyrimidine <=> 7,8-Dihydroneopterin 3'-triphosphate. Reaction R04639 (BSL056_11230, BSL056_03605), as in step 4 of module M00126.
5) 7,8-Dihydroneopterin 3'-triphosphate <=> 6-Carboxy-5,6,7,8-tetrahydropterin. 7,8-Dihydroneopterin 3'-triphosphate + H2O <=> 6-Carboxy-5,6,7,8-tetrahydropterin + Acetaldehyde + Triphosphate (R09959, EC 4.1.2.50). Catalysed by 6-pyruvoyltetrahydropterin/6-carboxytetrahydropterin synthase: BSL056_06600.
6) 6-Carboxy-5,6,7,8-tetrahydropterin <=> 7-Carboxy-7-carbaguanine. 6-Carboxy-5,6,7,8-tetrahydropterin <=> 7-Carboxy-7-carbaguanine + Ammonia (R10002, EC 4.3.99.3). Catalysed by 7-carboxy-7-deazaguanine synthase: BSL056_06605.
7) 7-Carboxy-7-carbaguanine <=> 7-Cyano-7-carbaguanine. 2 ATP + Ammonia + 7-Carboxy-7-carbaguanine <=> 2 AMP + 2 Diphosphate + 7-Cyano-7-carbaguanine (R09978, EC 6.3.4.20). Catalysed by 7-cyano-7-deazaguanine synthase: BSL056_06595.
8) 7-Cyano-7-carbaguanine <=> 7-Aminomethyl-7-carbaguanine. 7-Aminomethyl-7-carbaguanine + 2 NADP+ <=> 7-Cyano-7-carbaguanine + 2 NADPH + 2 H+ (R07605, EC 1.7.1.13). Catalysed by 7-cyano-7-deazaguanine reductase: BSL056_06610.

UDP-MurNAc biosynthesis, Fru-6P => UDP-MurNAc (module M00995, complete in this genome)
1) D-Fructose 6-phosphate <=> D-Glucosamine 6-phosphate. L-Glutamine + D-Fructose 6-phosphate <=> L-Glutamate + D-Glucosamine 6-phosphate (R00768, EC 2.6.1.16). Catalysed by glutamine---fructose-6-phosphate transaminase (isomerizing): BSL056_01090.
2) D-Glucosamine 6-phosphate <=> alpha-D-Glucosamine 1-phosphate. alpha-D-Glucosamine 1-phosphate <=> D-Glucosamine 6-phosphate (R02060, EC 5.4.2.10). Catalysed by phosphoglucosamine mutase: BSL056_01085.
3) alpha-D-Glucosamine 1-phosphate <=> N-Acetyl-alpha-D-glucosamine 1-phosphate. Acetyl-CoA + alpha-D-Glucosamine 1-phosphate <=> CoA + N-Acetyl-alpha-D-glucosamine 1-phosphate (R05332, EC 2.3.1.157). Catalysed by bifunctional UDP-N-acetylglucosamine pyrophosphorylase / glucosamine-1-phosphate N-acetyltransferase: BSL056_00325.
4) N-Acetyl-alpha-D-glucosamine 1-phosphate <=> UDP-N-acetyl-alpha-D-glucosamine. UTP + N-Acetyl-alpha-D-glucosamine 1-phosphate <=> Diphosphate + UDP-N-acetyl-alpha-D-glucosamine (R00416, EC 2.7.7.23). Catalysed by bifunctional UDP-N-acetylglucosamine pyrophosphorylase / glucosamine-1-phosphate N-acetyltransferase: BSL056_00325.
5) UDP-N-acetyl-alpha-D-glucosamine <=> UDP-N-acetyl-3-(1-carboxyvinyl)-D-glucosamine. Phosphoenolpyruvate + UDP-N-acetyl-alpha-D-glucosamine <=> UDP-N-acetyl-3-(1-carboxyvinyl)-D-glucosamine + Orthophosphate (R00660, EC 2.5.1.7). Catalysed by UDP-N-acetylglucosamine 1-carboxyvinyltransferase: BSL056_18265, BSL056_18425.
6) UDP-N-acetyl-3-(1-carboxyvinyl)-D-glucosamine <=> UDP-N-acetylmuramate. UDP-N-acetylmuramate + NAD+ <=> UDP-N-acetyl-3-(1-carboxyvinyl)-D-glucosamine + NADH + H+ (R03191, EC 1.3.1.98). Catalysed by UDP-N-acetylmuramate dehydrogenase: BSL056_07375. Alternatively: UDP-N-acetylmuramate + NADP+ <=> UDP-N-acetyl-3-(1-carboxyvinyl)-D-glucosamine + NADPH + H+ (R03192, EC 1.3.1.98). Catalysed by UDP-N-acetylmuramate dehydrogenase: BSL056_07375.

Ornithine biosynthesis, glutamate => ornithine (module M00028, complete in this genome)
1) L-Glutamate <=> N-Acetyl-L-glutamate. Acetyl-CoA + L-Glutamate <=> CoA + N-Acetyl-L-glutamate (R00259, EC 2.3.1.1). Catalysed by glutamate N-acetyltransferase / amino-acid N-acetyltransferase: BSL056_05515.
2) N-Acetyl-L-glutamate <=> N-Acetyl-L-glutamate 5-phosphate. ATP + N-Acetyl-L-glutamate <=> ADP + N-Acetyl-L-glutamate 5-phosphate (R02649, EC 2.7.2.8). Catalysed by acetylglutamate kinase: BSL056_05520.
3) N-Acetyl-L-glutamate 5-phosphate <=> N-Acetyl-L-glutamate 5-semialdehyde. N-Acetyl-L-glutamate 5-semialdehyde + Orthophosphate + NADP+ <=> N-Acetyl-L-glutamate 5-phosphate + NADPH + H+ (R03443, EC 1.2.1.38). Catalysed by N-acetyl-gamma-glutamyl-phosphate reductase: BSL056_05510.
4) N-Acetyl-L-glutamate 5-semialdehyde <=> N-Acetylornithine. N-Acetylornithine + 2-Oxoglutarate <=> N-Acetyl-L-glutamate 5-semialdehyde + L-Glutamate (R02283, EC 2.6.1.11). Catalysed by acetylornithine/N-succinyldiaminopimelate aminotransferase: argD (BSL056_05525).
5) N-Acetylornithine <=> L-Ornithine. N-Acetylornithine + H2O <=> Acetate + L-Ornithine (R00669, EC 3.5.1.16). Catalysed by acetylornithine deacetylase: BSL056_03245. Alternatively: N-Acetylornithine + L-Glutamate <=> L-Ornithine + N-Acetyl-L-glutamate (R02282, EC 2.3.1.35). Catalysed by glutamate N-acetyltransferase / amino-acid N-acetyltransferase: BSL056_05515.

Cysteine biosynthesis, methionine => cysteine (module M00609, complete in this genome)
1) L-Methionine <=> S-Adenosyl-L-methionine. Reaction R00177 (BSL056_15140), as in step 1 of module M00034.
2) S-Adenosyl-L-methionine <=> S-Adenosyl-L-homocysteine (R10404, EC 2.1.1.-). Catalysed by putative AdoMet-dependent methyltransferase: BSL056_12980.
3) S-Adenosyl-L-homocysteine <=> S-Ribosyl-L-homocysteine. S-Adenosyl-L-homocysteine + H2O <=> S-Ribosyl-L-homocysteine + Adenine (R00194, EC 3.2.2.9). Catalysed by adenosylhomocysteine nucleosidase: BSL056_12975.
4) S-Ribosyl-L-homocysteine <=> L-Homocysteine. S-Ribosyl-L-homocysteine <=> (S)-4,5-Dihydroxypentane-2,3-dione + L-Homocysteine (R01291, EC 4.4.1.21). Catalysed by S-ribosylhomocysteine lyase: BSL056_15240.
5) L-Homocysteine <=> L-Cystathionine. O-Acetyl-L-serine + L-Homocysteine <=> L-Cystathionine + Acetate (R10305, EC 2.5.1.134). Catalysed by cystathionine beta-synthase (O-acetyl-L-serine): BSL056_12970.
6) L-Cystathionine <=> L-Cysteine. L-Cystathionine + H2O <=> L-Cysteine + Ammonia + 2-Oxobutanoate (R01001, EC 4.4.1.1). Catalysed by cystathionine gamma-lyase / homocysteine desulfhydrase: BSL056_12965.

Bacilysin biosynthesis, prephenate => bacilysin (module M00787, complete in this genome)
1) Prephenate <=> 3-[(4R)-4-Hydroxycyclohexa-1,5-dien-1-yl]-2-oxopropanoate. Prephenate <=> 3-[(4R)-4-Hydroxycyclohexa-1,5-dien-1-yl]-2-oxopropanoate + CO2 (R10934, EC 4.1.1.100). Catalysed by prephenate decarboxylase: BSL056_18705.
2) 3-[(4R)-4-Hydroxycyclohexa-1,5-dien-1-yl]-2-oxopropanoate <=> 3-[(1E,4R)-4-Hydroxycyclohex-2-en-1-ylidene]-2-oxopropanoate (R11065, EC 5.3.3.19). Catalysed by 3-[(4R)-4-hydroxycyclohexa-1,5-dien-1-yl]-2-oxopropanoate isomerase: BSL056_18710.
3) 3-[(1E,4R)-4-Hydroxycyclohex-2-en-1-ylidene]-2-oxopropanoate <=> (3E)-3-[(1R,5R,6S)-5-Hydroxy-7-oxabicyclo[4.1.0]heptan-2-ylidene]-2-oxopropanoate. Reaction R11066. No gene is listed for this step.
4) (3E)-3-[(1R,5R,6S)-5-Hydroxy-7-oxabicyclo[4.1.0]heptan-2-ylidene]-2-oxopropanoate <=> 3-[(1R,2S,5R,6S)-5-Hydroxy-7-oxabicyclo[4.1.0]heptan-2-yl]-2-oxopropanoate. (3E)-3-[(1R,5R,6S)-5-Hydroxy-7-oxabicyclo[4.1.0]heptan-2-ylidene]-2-oxopropanoate + NADH + H+ <=> 3-[(1R,2S,5R,6S)-5-Hydroxy-7-oxabicyclo[4.1.0]heptan-2-yl]-2-oxopropanoate + NAD+ (R11067). Catalysed by bacilysin biosynthesis oxidoreductase BacG: BSL056_18735.
5) 3-[(1R,2S,5R,6S)-5-Hydroxy-7-oxabicyclo[4.1.0]heptan-2-yl]-2-oxopropanoate <=> L-Dihydroanticapsin. 3-[(1R,2S,5R,6S)-5-Hydroxy-7-oxabicyclo[4.1.0]heptan-2-yl]-2-oxopropanoate + L-Phenylalanine <=> L-Dihydroanticapsin + Phenylpyruvate (R11068). Catalysed by bacilysin biosynthesis transaminase BacF: BSL056_18725.
6) L-Dihydroanticapsin <=> L-Anticapsin. L-Dihydroanticapsin + NAD+ <=> L-Anticapsin + NADH + H+ (R10917, EC 1.1.1.385). Catalysed by dihydroanticapsin dehydrogenase: BSL056_18715.
7) L-Anticapsin <=> Bacilysin. L-Anticapsin + L-Alanine + ATP <=> Bacilysin + Orthophosphate + ADP (R11064, EC 6.3.2.49). Catalysed by L-alanine-L-anticapsin ligase: BSL056_18720.

Pyrimidine deoxyribonucleotide biosynthesis, UDP => dTTP (module M00938, complete in this genome)
1) UDP <=> dUDP. Reaction R02018 (BSL056_08465, BSL056_09145, BSL056_09155, BSL056_08470, BSL056_09165), as in step 7 of module M00053.
2) dUDP <=> dUTP. Reaction R02331 (BSL056_11205), as in step 8 of module M00053.
3) dUTP <=> dUMP. dUTP + H2O <=> dUMP + Diphosphate (R02100, EC 3.6.1.23). Catalysed by dUTP diphosphatase: BSL056_09185.
4) dUMP <=> dTMP. dUMP + 5,10-Methylenetetrahydrofolate <=> Dihydrofolate + dTMP (R02101, EC 2.1.1.45). Catalysed by thymidylate synthase: BSL056_09215, BSL056_10765.
5) dTMP <=> dTDP. ATP + dTMP <=> ADP + dTDP (R02094, EC 2.7.4.9). Catalysed by dTMP kinase: BSL056_00215.
6) dTDP <=> dTTP. ATP + dTDP <=> ADP + dTTP (R02093, EC 2.7.4.6). Catalysed by nucleoside-diphosphate kinase: BSL056_11205.

Guanine ribonucleotide biosynthesis, IMP => GDP,GTP (module M00050, complete in this genome)
1) IMP <=> Xanthosine 5'-phosphate. IMP + NAD+ + H2O <=> Xanthosine 5'-phosphate + NADH + H+ (R01130, EC 1.1.1.205). Catalysed by IMP dehydrogenase: BSL056_00070.
2) Xanthosine 5'-phosphate <=> GMP. ATP + Xanthosine 5'-phosphate + Ammonia <=> AMP + Diphosphate + GMP (R01230, EC 6.3.5.2). Catalysed by GMP synthase (glutamine-hydrolysing): BSL056_03045. Alternatively: ATP + Xanthosine 5'-phosphate + L-Glutamine + H2O <=> AMP + Diphosphate + GMP + L-Glutamate (R01231, EC 6.3.5.2). Catalysed by GMP synthase (glutamine-hydrolysing): BSL056_03045.
3) GMP <=> GDP. ATP + GMP <=> ADP + GDP (R00332, EC 2.7.4.8). Catalysed by guanylate kinase: BSL056_07630, BSL056_09000.
4) GDP <=> GTP. ATP + GDP <=> ADP + GTP (R00330, EC 2.7.4.6). Catalysed by nucleoside-diphosphate kinase: BSL056_11205.

Pyrimidine ribonucleotide biosynthesis, UMP => UDP/UTP,CDP/CTP (module M00052, complete in this genome)
1) UMP <=> UDP. ATP + UMP <=> ADP + UDP (R00158, EC 2.7.4.22). Catalysed by uridylate kinase: BSL056_08045.
2) UDP <=> UTP. ATP + UDP <=> ADP + UTP (R00156, EC 2.7.4.6). Catalysed by nucleoside-diphosphate kinase: BSL056_11205.
3) UTP <=> CTP. ATP + UTP + Ammonia <=> ADP + Orthophosphate + CTP (R00571, EC 6.3.4.2). Catalysed by CTP synthase: BSL056_18450. Alternatively: ATP + UTP + L-Glutamine + H2O <=> ADP + Orthophosphate + CTP + L-Glutamate (R00573, EC 6.3.4.2). Catalysed by CTP synthase: BSL056_18450.
4) CTP <=> CDP. ATP + CDP <=> ADP + CTP (R00570, EC 2.7.4.6). Catalysed by nucleoside-diphosphate kinase: BSL056_11205.
